A KEGG organism pathway
Organism: Lactococcus sp. KTH0-1S (Prokaryotes > Bacteria > Bacilli > Lactococcus)
Genes are placed on KEGG's reference pathway by orthology. The organism may not use every step.
Only part of this genome's gene assignments is listed here.

## Reactions
Ammonia => L-Glutamine. ATP + L-Glutamate + Ammonia <=> ADP + Orthophosphate + L-Glutamine (R00253, EC 6.3.1.2). Catalysed by glutamine synthetase: glnA (ACRYLU_11355).
L-Glutamate <=> Ammonia. L-Glutamate + NADP+ + H2O <=> 2-Oxoglutarate + Ammonia + NADPH + H+ (R00248, EC 1.4.1.13). Catalysed by glutamate synthase (NADPH) large chain: gltB (ACRYLU_06270).
L-Glutamine => L-Glutamate. 2 L-Glutamate + NADP+ <=> L-Glutamine + 2-Oxoglutarate + NADPH + H+ (R00114, EC 1.4.1.13). Catalysed by glutamate synthase (NADPH) large chain: gltB.

Name of this pathway: Nitrogen metabolism - Lactococcus sp. KTH0-1S
KEGG pathway lakt00910
Class: Metabolism > Energy metabolism
